Smeli (uditakankananonononono/mega27-02-virtual-cell): Other Amino Acid Metabolism
Organism: Sinorhizobium meliloti 1021
5 reactions and 5 genes.
The model file names no subsystems; reactions are grouped by the subsystem or pathway that their identifiers have in BiGG, VMH, KEGG or MetaCyc, so a group may be only a fragment of its pathway.

reaction | equation | compartment | EC | gene rule | PMID
4 acetamidobutyrate deacetylase | 4 Acetamidobutanoate + H2O -> 4-Aminobutanoate + Acetate | cytosol | 3.5.1.63 | - | -
Amidase | Acetamide + H2O -> Acetate + Ammonium | cytosol | 3.5.1.4 | SMa1377 or SMa2363 | -
Choline dehydrogenase | Choline + NAD+ -> Betaine aldehyde + H+ + NADH | cytosol | 1.1.1.1 | SMa0263 or SMc00093 | -
G glutamyltransferase | L-Alanine + Reduced glutathione -> Cys Gly + 5 L Glutamyl L alanine | cytosol | 2.3.2.2 | SM_b20585 | -
NH4OH dissociation | H+ + Ammonium hydroxide <-> H2O + Ammonium | cytosol | - | - | -